One subsystem of filtered-Reactions.tbl (DriesClose/Validation-PaRMMoSaHN), a genome-scale metabolic model of an organism or community that the file does not name: 31 reactions and 13 genes.

1. carbonate hydro-lyase (carbon-dioxide-forming), EC 4.2.1.1
   H+ + H2CO3 <-> H2O + CO2  (cytosol)
   Genes: HFBJIN_15515 and HFBJIN_15540 and HFBJIN_15545

2. Acetyl-CoA:acetyl-CoA C-acetyltransferase, EC 2.3.1.16, 2.3.1.9
   2 Acetyl-CoA <-> CoA + Acetoacetyl-CoA  (cytosol)
   Genes: HFBJIN_02335 or HFBJIN_18645

3. (S)-3-Hydroxybutanoyl-CoA:NAD+ oxidoreductase, EC 1.1.1.35
   NAD + (S)-3-Hydroxybutyryl-CoA <-> H+ + NADH + Acetoacetyl-CoA  (cytosol)
   Genes: HFBJIN_01740

4. butanoyl-CoA:acetyl-CoA C-butanoyltransferase, EC 2.3.1.9, 2.3.1.16
   Acetyl-CoA + Butyryl-CoA <-> CoA + 3-Oxohexanoyl-CoA  (cytosol)
   Genes: HFBJIN_02335 or HFBJIN_18645

5. (S)-Hydroxyhexanoyl-CoA:NAD+ oxidoreductase, EC 1.1.1.35
   NAD + (S)-Hydroxyhexanoyl-CoA <-> H+ + NADH + 3-Oxohexanoyl-CoA  (cytosol)
   Genes: HFBJIN_01740

6. (S)-3-Hydroxybutanoyl-CoA hydro-lyase, EC 4.2.1.150
   (S)-3-Hydroxybutyryl-CoA <-> H2O + Crotonyl-CoA  (cytosol)
   Genes: HFBJIN_23100

7. (3R)-3-Hydroxybutanoyl-CoA hydro-lyase, EC 4.2.1.150
   (R)-3-Hydroxybutanoyl-CoA <-> H2O + Crotonyl-CoA  (cytosol)
   Genes: HFBJIN_23100

8. rxn03874, EC 4.2.1.150
   H2O + H+ + Crotonyl-CoA <-> 3-Hydroxybutanoyl-CoA  (cytosol)
   Genes: HFBJIN_23100

9. (S)-3-Hydroxyhexadecanoyl-CoA:NAD+ oxidoreductase, EC 1.1.1.35
   NAD + (S)-3-Hydroxyhexadecanoyl-CoA <-> H+ + NADH + 3-Oxopalmitoyl-CoA  (cytosol)
   Genes: HFBJIN_01740

10. (S)-3-Hydroxydodecanoyl-CoA:NAD+ oxidoreductase, EC 1.1.1.35
   NAD + (S)-3-Hydroxydodecanoyl-CoA <-> H+ + NADH + 3-Oxododecanoyl-CoA  (cytosol)
   Genes: HFBJIN_01740

11. (S)-Hydroxydecanoyl-CoA:NAD+ oxidoreductase, EC 1.1.1.35
   NAD + (S)-Hydroxydecanoyl-CoA <-> H+ + NADH + 3-Oxodecanoyl-CoA  (cytosol)
   Genes: HFBJIN_01740

12. (S)-Hydroxyoctanoyl-CoA:NAD+ oxidoreductase, EC 1.1.1.35
   NAD + (S)-Hydroxyoctanoyl-CoA <-> H+ + NADH + 3-Oxooctanoyl-CoA  (cytosol)
   Genes: HFBJIN_01740

13. 3alpha,7alpha,24-trihydroxy-5beta-cholestanoyl-CoA:NAD+ oxidoreductase, EC 1.1.1.35
   NAD + 3alpha,7alpha,24-Trihydroxy-5beta-cholestanoyl-CoA <-> H+ + NADH + 3alpha,7alpha-Dihydroxy-5beta-24-oxocholestanoyl-CoA  (cytosol)
   Genes: HFBJIN_01740

14. 3alpha,7alpha,12alpha,24-tetrahydroxy-5beta-cholestanoyl-CoA:NAD+ oxidoreductase, EC 1.1.1.35
   NAD + 3alpha,7alpha,12alpha,24-Tetrahydroxy-5beta-cholestanoyl-CoA <-> H+ + NADH + 3alpha,7alpha,12alpha-Trihydroxy-5beta-24-oxocholestanoyl-CoA  (cytosol)
   Genes: HFBJIN_01740

15. 3alpha,7alpha,12alpha,24-tetrahydroxy-5beta-cholestanoyl-CoA:NAD+ oxidoreductase, EC 1.1.1.35
   NAD + (24R,25R)-3alpha,7alpha,12alpha,24-Tetrahydroxy-5beta-cholestan-26- oyl-CoA <-> H+ + NADH + 3alpha,7alpha,12alpha-Trihydroxy-5beta-24-oxocholestanoyl-CoA  (cytosol)
   Genes: HFBJIN_01740

16. 4-hydroxybutanoyl-CoA hydro-lyase, EC 4.2.1.120
   4-Hydroxybutyryl-CoA -> H2O + 3-Butenoyl-CoA  (cytosol)
   Genes: HFBJIN_10925

17. (3S)-3-Hydroxyacyl-CoA:NAD+ oxidoreductase, EC 1.1.1.35
   NAD + (Hydroxymethylphenyl)succinyl-CoA <-> H+ + NADH + Benzoylsuccinyl-CoA  (cytosol)
   Genes: HFBJIN_01740

18. (S)-3-hydroxyacyl-CoA:NAD+ oxidoreductase, EC 1.1.1.35
   H+ + NADH + 3-Oxoadipyl-CoA -> NAD + (3S)-3-Hydroxyadipyl-CoA  (cytosol)
   Genes: HFBJIN_01740

19. Acetyl-CoA carbon-dioxide ligase, EC 2.1.3.15
   Acetyl-CoA + carboxybiotin -> Malonyl-CoA + BIOT  (cytosol)
   Genes: HFBJIN_05850

20. (3S)-3-Hydroxyacyl-CoA:NAD+ oxidoreductase, EC 1.1.1.35
   NAD + (S)-3-Hydroxyacyl-CoA <-> H+ + NADH + 3-Oxoacyl-CoA  (cytosol)
   Genes: HFBJIN_01740

21. (S)-3-Hydroxytetradecanoyl-CoA:NAD+ oxidoreductase, EC 1.1.1.35
   H+ + NADH + 3-Oxotetradecanoyl-CoA -> NAD + (S)-3-Hydroxytetradecanoyl-CoA  (cytosol)
   Genes: HFBJIN_01740

22. rxn07680, EC 1.1.1.35
   NAD + 3-Hydroxy-OPC8-CoA <-> H+ + NADH + 3-Oxo-OPC8-CoA  (cytosol)
   Genes: HFBJIN_01740

23. rxn07684, EC 1.1.1.35
   NAD + 3-Hydroxy-OPC6-CoA <-> H+ + NADH + 3-Oxo-OPC6-CoA  (cytosol)
   Genes: HFBJIN_01740

24. rxn07688, EC 1.1.1.35
   NAD + 3-Hydroxy-OPC4-CoA <-> H+ + NADH + 3-Oxo-OPC4-CoA  (cytosol)
   Genes: HFBJIN_01740

25. 3-hydroxy-5-methylhex-4-enoyl-CoA:NAD+ oxidoreductase, EC 1.1.1.35
   NAD + 3-Hydroxy-5-methylhex-4-enoyl-CoA <-> H+ + NADH + 5-Methyl-3-oxo-4-hexenoyl-CoA  (cytosol)
   Genes: HFBJIN_01740

26. 3-hydroxyacyl-CoA dehydrogenase (3-oxooctadecanoyl-CoA), EC 1.1.1.35
   NAD + (S)-3-Hydroxyoctadecanoyl-CoA -> H+ + NADH + 3-Oxostearoyl-CoA  (cytosol)
   Genes: HFBJIN_01740

27. 3-Hydroxy-2-methylpropanoate:NAD+ oxidoreductase, EC 1.1.1.35
   NAD + (2R)-3-hydroxy-2-methylpropanoate <-> H+ + NADH + (2S)-2-methyl-3-oxopropanoate  (cytosol)
   Genes: HFBJIN_01740

28. succinate-semialdehyde:NADP+ oxidoreductase (CoA-acylating), EC 1.2.1.76
   H+ + NADPH + Succinyl-CoA <-> NADP + CoA + 4-Oxobutanoate  (cytosol)
   Genes: HFBJIN_01535

29. 4-hydroxybutanoyl-CoA dehydratase, EC 4.2.1.120
   4-Hydroxybutyryl-CoA -> H2O + Crotonyl-CoA  (cytosol)
   Genes: HFBJIN_10925

30. biotin-carboxyl-carrier-protein:carbon-dioxide ligase (ADP-forming), EC 6.3.4.14
   ATP + H2CO3 + Holo-[carboxylase] -> Phosphate + H+ + ADP + Carboxybiotin-carboxyl-carrier protein  (cytosol)
   Genes: HFBJIN_05845 or HFBJIN_14235 or HFBJIN_25400

31. Acetyl-CoA:carbon-dioxide ligase (ADP-forming), EC 2.1.3.15
   Acetyl-CoA + Carboxybiotin-carboxyl-carrier protein -> Malonyl-CoA + Holo-[carboxylase]  (cytosol)
   Genes: HFBJIN_05850

Subsystem: 3-hydroxypropanoate/4-hydroxybutanate cycle